One subsystem of 1623.0 (lanl/friendlyNets), a genome-scale metabolic model of Ligilactobacillus ruminis: 7 reactions and 5 genes.
The model file names no subsystems; reactions are grouped by the subsystem or pathway that their identifiers have in BiGG, VMH, KEGG or MetaCyc, so a group may be only a fragment of its pathway.

1. 5,10-methylenetetrahydrofolate:NADP+ oxidoreductase, EC 1.5.1.5
   5-10-Methylenetetrahydrofolate + NADP <-> 5-10-Methenyltetrahydrofolate + NADPH  (cytosol)
   Genes: WP_003698486.1

2. 5,10-Methenyltetrahydrofolate 5-hydrolase(decyclizing), EC 3.5.4.9
   H2O + 5-10-Methenyltetrahydrofolate <-> H+ + 10-Formyltetrahydrofolate  (cytosol)
   Genes: WP_003698486.1

3. rxn03005, EC 2.1.2.2
   N-Formyl-GAR + 2 H+ + Tetrahydrofolate <-> GAR + H2O + 5-10-Methenyltetrahydrofolate  (cytosol)
   Genes: WP_259961889.1

4. 5-Formyltetrahydrofolate cyclo-ligase (ADP-forming), EC 6.3.3.2
   5-Formyltetrahydrofolate + ATP -> ADP + Phosphate + 5-10-Methenyltetrahydrofolate  (cytosol)
   Genes: WP_003694271.1

5. Formate:tetrahydrofolate ligase (ADP-forming), EC 6.3.4.3
   Tetrahydrofolate + ATP + Formate -> ADP + Phosphate + 10-Formyltetrahydrofolate  (cytosol)
   Genes: WP_003698362.1

6. 5,6,7,8-Tetrahydrofolate:NADP+ oxidoreductase, EC 1.5.1.3
   NADP + Tetrahydrofolate <-> NADPH + H+ + Dihydrofolate  (cytosol)
   Genes: WP_003698281.1

7. Dihydrofolate:NADP+ oxidoreductase, EC 1.5.1.3
   Dihydrofolate + NADP <-> Folate + NADPH + H+  (cytosol)
   Genes: WP_003698281.1

Subsystem: One carbon pool by folate